A KEGG organism pathway
Organism: Vibrio anguillarum NB10 (Prokaryotes > Bacteria > other Gammaproteobacteria > Vibrio) (part 1 of 2)
Genes are placed on KEGG's reference pathway by orthology. The organism may not use every step.

Reaction sequence 1:
1. L-Glutamate => L-Glutamyl-tRNA(Glu). tRNA(Glu) + L-Glutamate + ATP <=> L-Glutamyl-tRNA(Glu) + Diphosphate + AMP (R05578, EC 6.1.1.17). Catalysed by glutamyl-tRNA synthetase: gltX (VANGNB10_cI2008c).
2. L-Glutamyl-tRNA(Glu) => (S)-4-Amino-5-oxopentanoate. L-Glutamyl-tRNA(Glu) + NADPH + H+ <=> (S)-4-Amino-5-oxopentanoate + tRNA(Glu) + NADP+ (R04109, EC 1.2.1.70). Catalysed by glutamyl-tRNA reductase: hemA (VANGNB10_cI1979c).
3. (S)-4-Amino-5-oxopentanoate => 5-Aminolevulinate. 5-Aminolevulinate <=> (S)-4-Amino-5-oxopentanoate (R02272, EC 5.4.3.8). Catalysed by glutamate-1-semialdehyde 2,1-aminomutase: hemL (VANGNB10_cI0524c).
4. 5-Aminolevulinate => Porphobilinogen. 2 5-Aminolevulinate <=> Porphobilinogen + 2 H2O (R00036, EC 4.2.1.24). Catalysed by porphobilinogen synthase: hemB (VANGNB10_cI2651c).
5. Porphobilinogen => Hydroxymethylbilane. 4 Porphobilinogen + H2O <=> Hydroxymethylbilane + 4 Ammonia (R00084, EC 2.5.1.61). Catalysed by hydroxymethylbilane synthase: hemC (VANGNB10_cI0071c).
6. Hydroxymethylbilane => Uroporphyrinogen III. Hydroxymethylbilane <=> Uroporphyrinogen III + H2O (R03165, EC 4.2.1.75). Catalysed by uroporphyrinogen-III synthase: hemD (VANGNB10_cI0070c).
7. Uroporphyrinogen III => Coproporphyrinogen III. Uroporphyrinogen III <=> Coproporphyrinogen III + 4 CO2 (R03197, EC 4.1.1.37). Catalysed by uroporphyrinogen decarboxylase: hemE (VANGNB10_cI0214).
8. Coproporphyrinogen III => Protoporphyrinogen IX. Coproporphyrinogen III + Oxygen <=> Protoporphyrinogen IX + 2 CO2 + 2 H2O (R03220, EC 1.3.3.3). Catalysed by coproporphyrinogen III oxidase: hemF (VANGNB10_cI0064). Alternatively: Coproporphyrinogen III + 2 S-Adenosyl-L-methionine <=> Protoporphyrinogen IX + 2 CO2 + 2 L-Methionine + 2 5'-Deoxyadenosine (R06895, EC 1.3.98.3). Catalysed by oxygen-independent coproporphyrinogen III oxidase: hemN (VANGNB10_cI2644c).
9. Protoporphyrinogen IX => Protoporphyrin. Protoporphyrinogen IX + 3 Quinone <=> Protoporphyrin + 3 Hydroquinone (R09489, EC 1.3.5.3). Catalysed by menaquinone-dependent protoporphyrinogen oxidase: hemG (VANGNB10_cI2691c).
10. Protoporphyrin => Heme. Protoporphyrin + Fe2+ <=> Heme + 2 H+ (R00310, EC 4.98.1.1). Catalysed by protoporphyrin/coproporphyrin ferrochelatase: hemH (VANGNB10_cI0860).

Reaction sequence 2:
1. Cob(II)yrinate a,c diamide => Adenosyl cobyrinate a,c diamide. 2 ATP + 2 Cob(II)yrinate a,c diamide + [Reduced NADPH---hemoprotein reductase] <=> 2 Triphosphate + 2 Adenosyl cobyrinate a,c diamide + [Oxidized NADPH---hemoprotein reductase] (R12184, EC 2.5.1.17). Catalysed by cob(I)alamin adenosyltransferase: cobA (VANGNB10_cI0917c).
2. Adenosyl cobyrinate a,c diamide => Adenosyl cobyrinate hexaamide. Adenosyl cobyrinate a,c diamide + 4 L-Glutamine + 4 ATP + 4 H2O <=> Adenosyl cobyrinate hexaamide + 4 L-Glutamate + 4 Orthophosphate + 4 ADP (R05225, EC 6.3.5.10). Catalysed by adenosylcobyric acid synthase: cobQ (VANGNB10_cII0675c).
3. Adenosyl cobyrinate hexaamide => Adenosyl cobinamide. ATP + Adenosyl cobyrinate hexaamide + (R)-1-Aminopropan-2-ol <=> ADP + Orthophosphate + Adenosyl cobinamide (R07302, EC 6.3.1.10). Catalysed by adenosylcobinamide-phosphate synthase: VANGNB10_cI2153.
4. Adenosyl cobinamide => Adenosyl cobinamide phosphate. Adenosyl cobinamide + ATP <=> Adenosyl cobinamide phosphate + ADP (R05221, EC 2.7.1.156). Catalysed by adenosylcobinamide kinase / adenosylcobinamide-phosphate guanylyltransferase: cobU (VANGNB10_cI1526c). Alternatively: Adenosyl cobinamide + GTP <=> Adenosyl cobinamide phosphate + GDP (R06558, EC 2.7.1.156). Catalysed by adenosylcobinamide kinase / adenosylcobinamide-phosphate guanylyltransferase: cobU.
* Alternative to steps 3-4: Adenosyl cobyrinate hexaamide => Adenosyl cobinamide phosphate. Adenosyl cobyrinate hexaamide + D-1-Aminopropan-2-ol O-phosphate + ATP <=> Adenosyl cobinamide phosphate + ADP + Orthophosphate (R06529, EC 6.3.1.10). Catalysed by adenosylcobinamide-phosphate synthase: VANGNB10_cI2153.
5. Adenosyl cobinamide phosphate => Adenosine-GDP-cobinamide. Adenosyl cobinamide phosphate + GTP <=> Adenosine-GDP-cobinamide + Diphosphate (R05222, EC 2.7.7.62). Catalysed by adenosylcobinamide kinase / adenosylcobinamide-phosphate guanylyltransferase: cobU.
6. New starting compound: Dimethylbenzimidazole => N1-(5-Phospho-alpha-D-ribosyl)-5,6-dimethylbenzimidazole. Nicotinate D-ribonucleotide + Dimethylbenzimidazole <=> Nicotinate + N1-(5-Phospho-alpha-D-ribosyl)-5,6-dimethylbenzimidazole + H+ (R04148, EC 2.4.2.21). Catalysed by nicotinate-nucleotide--dimethylbenzimidazole phosphoribosyltransferase: cobT (VANGNB10_cI1528c).
7. N1-(5-Phospho-alpha-D-ribosyl)-5,6-dimethylbenzimidazole => alpha-Ribazole. N1-(5-Phospho-alpha-D-ribosyl)-5,6-dimethylbenzimidazole + H2O <=> alpha-Ribazole + Orthophosphate (R04594, EC 3.1.3.73). Catalysed by alpha-ribazole phosphatase: cobC? (VANGNB10_cI1525c).
8. Adenosine-GDP-cobinamide + alpha-Ribazole => Cobamide coenzyme. Cobamide coenzyme + GMP <=> Adenosine-GDP-cobinamide + alpha-Ribazole (R05223, EC 2.7.8.26). Catalysed by adenosylcobinamide-GDP ribazoletransferase: cobS (VANGNB10_cI1527c).

Reaction sequence 3:
1. GTP => 2,5-Diamino-6-(5-phospho-D-ribosylamino)pyrimidin-4(3H)-one. GTP + 4 H2O <=> Formate + 2,5-Diamino-6-(5-phospho-D-ribosylamino)pyrimidin-4(3H)-one + 2 Orthophosphate (R00425, EC 3.5.4.25). Catalysed by GTP cyclohydrolase II: ribA (VANGNB10_cI1428c); 3,4-dihydroxy 2-butanone 4-phosphate synthase / GTP cyclohydrolase II: ribBA (VANGNB10_cI2055c).
2. 2,5-Diamino-6-(5-phospho-D-ribosylamino)pyrimidin-4(3H)-one => 5-Amino-6-(5'-phosphoribosylamino)uracil. 2,5-Diamino-6-(5-phospho-D-ribosylamino)pyrimidin-4(3H)-one + H2O <=> 5-Amino-6-(5'-phosphoribosylamino)uracil + Ammonia (R03459, EC 3.5.4.26). Catalysed by diaminohydroxyphosphoribosylaminopyrimidine deaminase / 5-amino-6-(5-phosphoribosylamino)uracil reductase: ribD (VANGNB10_cI2057c).
3. 5-Amino-6-(5'-phosphoribosylamino)uracil => 5-Amino-6-(5'-phospho-D-ribitylamino)uracil. 5-Amino-6-(5'-phospho-D-ribitylamino)uracil + NADP+ <=> 5-Amino-6-(5'-phosphoribosylamino)uracil + NADPH + H+ (R03458, EC 1.1.1.193). Catalysed by diaminohydroxyphosphoribosylaminopyrimidine deaminase / 5-amino-6-(5-phosphoribosylamino)uracil reductase: ribD.
4. 5-Amino-6-(5'-phospho-D-ribitylamino)uracil => 5-Amino-6-(1-D-ribitylamino)uracil. 5-Amino-6-(5'-phospho-D-ribitylamino)uracil + H2O <=> 5-Amino-6-(1-D-ribitylamino)uracil + Orthophosphate (R07280, EC 3.1.3.104). Catalysed by FMN hydrolase / 5-amino-6-(5-phospho-D-ribitylamino)uracil phosphatase: VANGNB10_cI0078.
5. New starting compound: D-Ribulose 5-phosphate => L-3,4-Dihydroxybutan-2-one 4-phosphate. D-Ribulose 5-phosphate <=> L-3,4-Dihydroxybutan-2-one 4-phosphate + Formate (R07281, EC 4.1.99.12). Catalysed by 3,4-dihydroxy 2-butanone 4-phosphate synthase: ribB (VANGNB10_cII0984c); 3,4-dihydroxy 2-butanone 4-phosphate synthase / GTP cyclohydrolase II: ribBA.
6. 5-Amino-6-(1-D-ribitylamino)uracil + L-3,4-Dihydroxybutan-2-one 4-phosphate => 6,7-Dimethyl-8-(D-ribityl)lumazine. 5-Amino-6-(1-D-ribitylamino)uracil + L-3,4-Dihydroxybutan-2-one 4-phosphate <=> 6,7-Dimethyl-8-(D-ribityl)lumazine + 2 H2O + Orthophosphate (R04457, EC 2.5.1.78). Catalysed by 6,7-dimethyl-8-ribityllumazine synthase: ribH (VANGNB10_cI2054c).
7. 6,7-Dimethyl-8-(D-ribityl)lumazine => Riboflavin. 2 6,7-Dimethyl-8-(D-ribityl)lumazine <=> Riboflavin + 5-Amino-6-(1-D-ribitylamino)uracil (R00066, EC 2.5.1.9). Catalysed by riboflavin synthase: ribC (VANGNB10_cI2056c).
8. Riboflavin => FMN. ATP + Riboflavin <=> ADP + FMN (R00549, EC 2.7.1.26). Catalysed by riboflavin kinase / FMN adenylyltransferase: ribF (VANGNB10_cI0608).
9. FMN => FAD. ATP + FMN <=> Diphosphate + FAD (R00161, EC 2.7.7.2). Catalysed by riboflavin kinase / FMN adenylyltransferase: ribF.

Reaction sequence 4:
1. Chorismate <=> Isochorismate (R01717, EC 5.4.4.2). Catalysed by menaquinone-specific isochorismate synthase: menF (VANGNB10_cI1812c).
2. Isochorismate => 2-Succinyl-5-enolpyruvyl-6-hydroxy-3-cyclohexene-1-carboxylate. Isochorismate + 2-Oxoglutarate <=> 2-Succinyl-5-enolpyruvyl-6-hydroxy-3-cyclohexene-1-carboxylate + CO2 (R08165, EC 2.2.1.9). Catalysed by 2-succinyl-5-enolpyruvyl-6-hydroxy-3-cyclohexene-1-carboxylate synthase: menD (VANGNB10_cI1811c).
3. 2-Succinyl-5-enolpyruvyl-6-hydroxy-3-cyclohexene-1-carboxylate => (1R,6R)-6-Hydroxy-2-succinylcyclohexa-2,4-diene-1-carboxylate. 2-Succinyl-5-enolpyruvyl-6-hydroxy-3-cyclohexene-1-carboxylate <=> (1R,6R)-6-Hydroxy-2-succinylcyclohexa-2,4-diene-1-carboxylate + Pyruvate (R08166, EC 4.2.99.20). Catalysed by 2-succinyl-6-hydroxy-2,4-cyclohexadiene-1-carboxylate synthase: ytxM_menH? (VANGNB10_cI1810c).
4. (1R,6R)-6-Hydroxy-2-succinylcyclohexa-2,4-diene-1-carboxylate => 2-Succinylbenzoate. 2-Succinylbenzoate + H2O <=> (1R,6R)-6-Hydroxy-2-succinylcyclohexa-2,4-diene-1-carboxylate (R04031, EC 4.2.1.113). Catalysed by o-succinylbenzoate synthase: menC (VANGNB10_cI1808c).
5. 2-Succinylbenzoate => 2-Succinylbenzoyl-CoA. ATP + 2-Succinylbenzoate + CoA <=> AMP + Diphosphate + 2-Succinylbenzoyl-CoA (R04030, EC 6.2.1.26). Catalysed by o-succinylbenzoate---CoA ligase: menE (VANGNB10_cI1807c).
6. 2-Succinylbenzoyl-CoA => 1,4-Dihydroxy-2-naphthoyl-CoA. 2-Succinylbenzoyl-CoA <=> 1,4-Dihydroxy-2-naphthoyl-CoA + H2O (R07263, EC 4.1.3.36). Catalysed by naphthoate synthase: menB (VANGNB10_cI1809c).
7. 1,4-Dihydroxy-2-naphthoyl-CoA => 1,4-Dihydroxy-2-naphthoate. 1,4-Dihydroxy-2-naphthoyl-CoA + H2O <=> 1,4-Dihydroxy-2-naphthoate + CoA (R07262, EC 3.1.2.28). Catalysed by 1,4-dihydroxy-2-naphthoyl-CoA hydrolase: VANGNB10_cII0476c.
8. 1,4-Dihydroxy-2-naphthoate + all-trans-Polyprenyl diphosphate => Demethylmenaquinol. all-trans-Polyprenyl diphosphate + 1,4-Dihydroxy-2-naphthoate <=> Demethylmenaquinol + Diphosphate + CO2 (R10757, EC 2.5.1.74). Catalysed by 1,4-dihydroxy-2-naphthoate polyprenyltransferase: menA (VANGNB10_cI2423c).
9. Demethylmenaquinol => Menaquinol. Demethylmenaquinol + S-Adenosyl-L-methionine <=> Menaquinol + S-Adenosyl-L-homocysteine (R09736, EC 2.1.1.163). Catalysed by demethylmenaquinone methyltransferase / 2-methoxy-6-polyprenyl-1,4-benzoquinol methylase: ubiE (VANGNB10_cI2658c).

Reaction sequence 5:
1. Chorismate <=> 4-Hydroxybenzoate. 4-Hydroxybenzoate + Pyruvate <=> Chorismate (R01302, EC 4.1.3.40). Catalysed by chorismate lyase: ubiC (VANGNB10_cI0108).
2. 4-Hydroxybenzoate + all-trans-Polyprenyl diphosphate => 4-Hydroxy-3-polyprenylbenzoate. all-trans-Polyprenyl diphosphate + 4-Hydroxybenzoate <=> 4-Hydroxy-3-polyprenylbenzoate + Diphosphate (R05000, EC 2.5.1.39). Catalysed by 4-hydroxybenzoate polyprenyltransferase: ubiA (VANGNB10_cI0109).
3. 4-Hydroxy-3-polyprenylbenzoate => 2-Polyprenylphenol. 2-Polyprenylphenol + CO2 <=> 4-Hydroxy-3-polyprenylbenzoate (R04985, EC 4.1.1.98). Catalysed by 4-hydroxy-3-polyprenylbenzoate decarboxylase: ubiD (VANGNB10_cI0195); flavin prenyltransferase: VANGNB10_cI2295c.
4. 2-Polyprenylphenol => 2-Polyprenyl-6-hydroxyphenol. 2-Polyprenylphenol + NADPH + H+ + Oxygen <=> 2-Polyprenyl-6-hydroxyphenol + NADP+ + H2O (R08768, EC 1.14.13.240). Catalysed by 2-polyprenylphenol 6-hydroxylase: VANGNB10_cI2234c.
5. 2-Polyprenyl-6-hydroxyphenol => 2-Polyprenyl-6-methoxyphenol. 2-Polyprenyl-6-hydroxyphenol + S-Adenosyl-L-methionine <=> 2-Polyprenyl-6-methoxyphenol + S-Adenosyl-L-homocysteine (R08769, EC 2.1.1.222). Catalysed by 2-polyprenyl-6-hydroxyphenyl methylase / 3-demethylubiquinone-9 3-methyltransferase: ubiG (VANGNB10_cI1177c).
6. 2-Polyprenyl-6-methoxyphenol => 2-Methoxy-6-all-trans-polyprenyl-1,4-benzoquinol. 2-Polyprenyl-6-methoxyphenol + Oxygen <=> 2-Methoxy-6-all-trans-polyprenyl-1,4-benzoquinol + H2O (R12658, EC 1.14.13.-). Catalysed by 2-octaprenyl-6-methoxyphenol hydroxylase: ubiH (VANGNB10_cI2235c).
7. 2-Methoxy-6-all-trans-polyprenyl-1,4-benzoquinol => 5-Methoxy-2-methyl-3-(all-trans-polyprenyl)benzene-1,4-diol. S-Adenosyl-L-methionine + 2-Methoxy-6-all-trans-polyprenyl-1,4-benzoquinol <=> S-Adenosyl-L-homocysteine + 5-Methoxy-2-methyl-3-(all-trans-polyprenyl)benzene-1,4-diol (R09737, EC 2.1.1.201). Catalysed by demethylmenaquinone methyltransferase / 2-methoxy-6-polyprenyl-1,4-benzoquinol methylase: ubiE.
8. 5-Methoxy-2-methyl-3-(all-trans-polyprenyl)benzene-1,4-diol => 3-Demethylubiquinol. 5-Methoxy-2-methyl-3-(all-trans-polyprenyl)benzene-1,4-diol + Reduced acceptor + Oxygen <=> 3-Demethylubiquinol + Acceptor + H2O (R12067, EC 1.14.99.60). Catalysed by 3-demethoxyubiquinol 3-hydroxylase: ubiF (VANGNB10_cI0838).
9. 3-Demethylubiquinol => Ubiquinol. S-Adenosyl-L-methionine + 3-Demethylubiquinol <=> S-Adenosyl-L-homocysteine + Ubiquinol (R12657, EC 2.1.1.64). Catalysed by 2-polyprenyl-6-hydroxyphenyl methylase / 3-demethylubiquinone-9 3-methyltransferase: ubiG.

Reaction sequence 6 (genes listed for only part of it):
1. Sulfur-carrier protein => Adenylyl-[sulfur-carrier protein]. Sulfur-carrier protein + ATP <=> Adenylyl-[sulfur-carrier protein] + Diphosphate (R07459, EC 2.7.7.73). Catalysed by sulfur carrier protein ThiS adenylyltransferase: thiF (VANGNB10_cI2687c).
2. Adenylyl-[sulfur-carrier protein] => Thiocarboxy-[sulfur-carrier protein]. [Enzyme]-S-sulfanylcysteine + Adenylyl-[sulfur-carrier protein] + Reduced acceptor <=> AMP + Thiocarboxy-[sulfur-carrier protein] + [Enzyme]-cysteine + Acceptor (R07461, EC 2.8.1.4). Catalysed by tRNA uracil 4-sulfurtransferase: thiI (VANGNB10_cI0770).
3. New starting compound: L-Tyrosine => Iminoglycine. L-Tyrosine + S-Adenosyl-L-methionine + Reduced acceptor <=> Iminoglycine + 4-Cresol + 5'-Deoxyadenosine + L-Methionine + Acceptor (R10246, EC 4.1.99.19). Catalysed by 2-iminoacetate synthase: thiH (VANGNB10_cI2684c).
4. 1-Deoxy-D-xylulose 5-phosphate + Iminoglycine + Thiocarboxy-[sulfur-carrier protein] => 2-[(2R,5Z)-2-Carboxy-4-methylthiazol-5(2H)-ylidene]ethyl phosphate. 1-Deoxy-D-xylulose 5-phosphate + Iminoglycine + Thiocarboxy-[sulfur-carrier protein] <=> 2-[(2R,5Z)-2-Carboxy-4-methylthiazol-5(2H)-ylidene]ethyl phosphate + Sulfur-carrier protein + 2 H2O (R10247, EC 2.8.1.10). Catalysed by thiazole synthase: thiG (VANGNB10_cI2685c).
5. 2-[(2R,5Z)-2-Carboxy-4-methylthiazol-5(2H)-ylidene]ethyl phosphate => 2-(2-Carboxy-4-methylthiazol-5-yl)ethyl phosphate. Reaction R09977. No gene is listed for this step.
6. New starting compound: Aminoimidazole ribotide => 4-Amino-2-methyl-5-(phosphooxymethyl)pyrimidine. Aminoimidazole ribotide + S-Adenosyl-L-methionine <=> 4-Amino-2-methyl-5-(phosphooxymethyl)pyrimidine + 5'-Deoxyadenosine + L-Methionine + Formate + CO (R03472, EC 4.1.99.17). Catalysed by phosphomethylpyrimidine synthase: thiC (VANGNB10_cI2689c).
7. 4-Amino-2-methyl-5-(phosphooxymethyl)pyrimidine => 4-Amino-5-hydroxymethyl-2-methylpyrimidine diphosphate. ATP + 4-Amino-2-methyl-5-(phosphooxymethyl)pyrimidine <=> ADP + 4-Amino-5-hydroxymethyl-2-methylpyrimidine diphosphate (R04509, EC 2.7.4.7). Catalysed by hydroxymethylpyrimidine/phosphomethylpyrimidine kinase: thiD (VANGNB10_cI0682).
8. 4-Amino-5-hydroxymethyl-2-methylpyrimidine diphosphate + 2-(2-Carboxy-4-methylthiazol-5-yl)ethyl phosphate => Thiamin monophosphate. 4-Amino-5-hydroxymethyl-2-methylpyrimidine diphosphate + 2-(2-Carboxy-4-methylthiazol-5-yl)ethyl phosphate <=> Thiamin monophosphate + Diphosphate + CO2 (R10712, EC 2.5.1.3). Catalysed by thiamine-phosphate pyrophosphorylase: thiE (VANGNB10_cI2688c).
9. Thiamin monophosphate => Thiamin diphosphate. ATP + Thiamin monophosphate <=> ADP + Thiamin diphosphate (R00617, EC 2.7.4.16). Catalysed by thiamine-monophosphate kinase: thiL (VANGNB10_cI2052c).

Reaction sequence 7:
1. Chorismate <=> 4-Hydroxybenzoate. Reaction R01302 (ubiC), as in step 1 of reaction sequence 5.
2. 4-Hydroxybenzoate + all-trans-Polyprenyl diphosphate => 4-Hydroxy-3-polyprenylbenzoate. Reaction R05000 (ubiA), as in step 2 of reaction sequence 5.
3. 4-Hydroxy-3-polyprenylbenzoate => 2-Polyprenylphenol. Reaction R04985 (ubiD, VANGNB10_cI2295c), as in step 3 of reaction sequence 5.
4. 2-Polyprenylphenol => 2-Polyprenyl-6-hydroxyphenol. 2-Polyprenylphenol + Prephenate + Acceptor <=> 2-Polyprenyl-6-hydroxyphenol + Phenylpyruvate + CO2 + Reduced acceptor (R13439, EC 1.97.1.15). Catalysed by 2-(all-trans-polyprenyl)phenol 6-hydroxylase (prephenate) UbiU: VANGNB10_cI0551c; 2-(all-trans-polyprenyl)phenol 6-hydroxylase (prephenate) UbiV: VANGNB10_cI0550c.
5. 2-Polyprenyl-6-hydroxyphenol => 2-Polyprenyl-6-methoxyphenol. Reaction R08769 (ubiG), as in step 5 of reaction sequence 5.
6. 2-Polyprenyl-6-methoxyphenol => 2-Methoxy-6-all-trans-polyprenyl-1,4-benzoquinol. 2-Polyprenyl-6-methoxyphenol + Prephenate + Acceptor <=> 2-Methoxy-6-all-trans-polyprenyl-1,4-benzoquinol + Phenylpyruvate + CO2 + Reduced acceptor (R13440, EC 1.97.1.15). Catalysed by 2-(all-trans-polyprenyl)phenol 6-hydroxylase (prephenate) UbiU: VANGNB10_cI0551c; 2-(all-trans-polyprenyl)phenol 6-hydroxylase (prephenate) UbiV: VANGNB10_cI0550c.
7. 2-Methoxy-6-all-trans-polyprenyl-1,4-benzoquinol => 5-Methoxy-2-methyl-3-(all-trans-polyprenyl)benzene-1,4-diol. Reaction R09737 (ubiE), as in step 7 of reaction sequence 5.
8. 5-Methoxy-2-methyl-3-(all-trans-polyprenyl)benzene-1,4-diol => 3-Demethylubiquinol. 5-Methoxy-2-methyl-3-(all-trans-polyprenyl)benzene-1,4-diol + Prephenate + Acceptor <=> 3-Demethylubiquinol + Phenylpyruvate + CO2 + Reduced acceptor (R13441, EC 1.97.1.15). Catalysed by 2-(all-trans-polyprenyl)phenol 6-hydroxylase (prephenate) UbiU: VANGNB10_cI0551c; 2-(all-trans-polyprenyl)phenol 6-hydroxylase (prephenate) UbiV: VANGNB10_cI0550c.
9. 3-Demethylubiquinol => Ubiquinol. Reaction R12657 (ubiG), as in step 9 of reaction sequence 5.

Reaction sequence 8:
1. D-Erythrose 4-phosphate <=> 4-Phospho-D-erythronate. D-Erythrose 4-phosphate + NAD+ + H2O <=> 4-Phospho-D-erythronate + NADH + H+ (R01825, EC 1.2.1.72). Catalysed by D-erythrose 4-phosphate dehydrogenase: epd (VANGNB10_cI0348).
2. 4-Phospho-D-erythronate <=> 2-Oxo-3-hydroxy-4-phosphobutanoate. 4-Phospho-D-erythronate + NAD+ <=> 2-Oxo-3-hydroxy-4-phosphobutanoate + NADH + H+ (R04210, EC 1.1.1.290). Catalysed by erythronate-4-phosphate dehydrogenase: pdxB (VANGNB10_cI1916c).
3. 2-Oxo-3-hydroxy-4-phosphobutanoate <=> O-Phospho-4-hydroxy-L-threonine. O-Phospho-4-hydroxy-L-threonine + 2-Oxoglutarate <=> 2-Oxo-3-hydroxy-4-phosphobutanoate + L-Glutamate (R05085, EC 2.6.1.52). Catalysed by phosphoserine aminotransferase: serC (VANGNB10_cI1059).
4. O-Phospho-4-hydroxy-L-threonine => 2-Amino-3-oxo-4-phosphonooxybutyrate. O-Phospho-4-hydroxy-L-threonine + NAD+ <=> 2-Amino-3-oxo-4-phosphonooxybutyrate + NADH + H+ (R05681, EC 1.1.1.262). Catalysed by 4-hydroxythreonine-4-phosphate dehydrogenase: pdxA (VANGNB10_cI0320c).
5. 2-Amino-3-oxo-4-phosphonooxybutyrate => 3-Amino-2-oxopropyl phosphate. 2-Amino-3-oxo-4-phosphonooxybutyrate <=> 3-Amino-2-oxopropyl phosphate + CO2 (R07406, EC 1.1.1.262). Catalysed by 4-hydroxythreonine-4-phosphate dehydrogenase: pdxA.
6. 3-Amino-2-oxopropyl phosphate => Pyridoxine phosphate. 3-Amino-2-oxopropyl phosphate + 1-Deoxy-D-xylulose 5-phosphate <=> Pyridoxine phosphate + Orthophosphate + 2 H2O (R05838, EC 2.6.99.2). Catalysed by pyridoxine 5-phosphate synthase: pdxJ (VANGNB10_cI2218c).
7. Pyridoxine phosphate => Pyridoxal phosphate. Pyridoxine phosphate + Oxygen <=> Hydrogen peroxide + Pyridoxal phosphate (R00278, EC 1.4.3.5). Catalysed by pyridoxamine 5'-phosphate oxidase: pdxH (VANGNB10_cII0997c).

Reaction sequence 9:
1. L-Glutamine => Carbamoyl phosphate. 2 ATP + L-Glutamine + HCO3- + H2O <=> 2 ADP + Orthophosphate + L-Glutamate + Carbamoyl phosphate (R00575, EC 6.3.5.5). Catalysed by carbamoyl-phosphate synthase large subunit: carB (VANGNB10_cI2158c); carbamoyl-phosphate synthase small subunit: carA (VANGNB10_cI2159c).
2. Carbamoyl phosphate => N-Carbamoyl-L-aspartate. Carbamoyl phosphate + L-Aspartate <=> Orthophosphate + N-Carbamoyl-L-aspartate (R01397, EC 2.1.3.2). Catalysed by aspartate carbamoyltransferase catalytic subunit: pyrB-1 (VANGNB10_cI2265), pyrB-2 (VANGNB10_cI2451); aspartate carbamoyltransferase regulatory subunit: pyrI-1 (VANGNB10_cI2266), pyrI-2 (VANGNB10_cI2452).
3. N-Carbamoyl-L-aspartate => (S)-Dihydroorotate. (S)-Dihydroorotate + H2O <=> N-Carbamoyl-L-aspartate (R01993, EC 3.5.2.3). Catalysed by dihydroorotase: VANGNB10_cI0694c, pyrC (VANGNB10_cII0838).
4. (S)-Dihydroorotate => Orotate. (S)-Dihydroorotate + Quinone <=> Orotate + Hydroquinone (R01868, EC 1.3.5.2). Catalysed by dihydroorotate dehydrogenase: pyrD (VANGNB10_cI1261).
5. Orotate + 5-Phospho-alpha-D-ribose 1-diphosphate => Orotidine 5'-phosphate. Orotidine 5'-phosphate + Diphosphate <=> Orotate + 5-Phospho-alpha-D-ribose 1-diphosphate (R01870, EC 2.4.2.10). Catalysed by orotate phosphoribosyltransferase: pyrE (VANGNB10_cI2553c).
6. Orotidine 5'-phosphate => UMP. Orotidine 5'-phosphate <=> UMP + CO2 (R00965, EC 4.1.1.23). Catalysed by orotidine-5'-phosphate decarboxylase: pyrF (VANGNB10_cI0992).

Reaction sequence 10:
1. UMP <=> UDP. ATP + UMP <=> ADP + UDP (R00158, EC 2.7.4.22). Catalysed by uridylate kinase: pyrH (VANGNB10_cI2045c).
2. UDP <=> UTP. ATP + UDP <=> ADP + UTP (R00156, EC 2.7.4.6). Catalysed by nucleoside-diphosphate kinase: ndk (VANGNB10_cI0670).
3. UTP => CTP. ATP + UTP + Ammonia <=> ADP + Orthophosphate + CTP (R00571, EC 6.3.4.2). Catalysed by CTP synthase: pyrG (VANGNB10_cI2212c). Alternatively: ATP + UTP + L-Glutamine + H2O <=> ADP + Orthophosphate + CTP + L-Glutamate (R00573, EC 6.3.4.2). Catalysed by CTP synthase: pyrG.
4. CTP <=> CDP. ATP + CDP <=> ADP + CTP (R00570, EC 2.7.4.6). Catalysed by nucleoside-diphosphate kinase: ndk.

This pathway is Biosynthesis of cofactors - Vibrio anguillarum NB10.
KEGG pathway vau01240
Class: Pathway map
